Generated by homology with MetaCyc database (JunGeng/Microbiota-D3), a genome-scale metabolic model of Dorea longicatena DSM 13814: subsystems with one or two reactions (part 3 of 4)

ethanolamine utilization
1. acetate kinase, EC 2.7.2.1
   acetate + ATP <=> acetyl phosphate + ADP  (system)
   Genes: NQ508_RS06545
2. phosphate acetyltransferase;phosphotransacetylase, EC 2.3.1.8
   acetyl-CoA + phosphate <=> acetyl phosphate + coenzyme A  (system)
   Genes: pta

gallate degradation III (anaerobic)
1. acetate kinase, EC 2.7.2.1
   acetate + ATP <=> acetyl phosphate + ADP  (system)
   Genes: NQ508_RS06545
2. phosphate acetyltransferase;phosphotransacetylase, EC 2.3.1.8
   acetyl-CoA + phosphate <=> acetyl phosphate + coenzyme A  (system)
   Genes: pta

glycine degradation (Stickland reaction)
1. acetate kinase, EC 2.7.2.1
   acetate + ATP <=> acetyl phosphate + ADP  (system)
   Genes: NQ508_RS06545
2. glycine reductase, EC 1.21.4.2
   glycine + H+ + phosphate + Red-Thioredoxin => acetyl phosphate + ammonium + Ox-Thioredoxin + H2O  (system)
   Genes: grdD or grdC or grdB

methanogenesis from acetate
1. acetate kinase, EC 2.7.2.1
   acetate + ATP <=> acetyl phosphate + ADP  (system)
   Genes: NQ508_RS06545
2. phosphate acetyltransferase;phosphotransacetylase, EC 2.3.1.8
   acetyl-CoA + phosphate <=> acetyl phosphate + coenzyme A  (system)
   Genes: pta

pyruvate fermentation to acetate II
1. acetate kinase, EC 2.7.2.1
   acetate + ATP <=> acetyl phosphate + ADP  (system)
   Genes: NQ508_RS06545
2. phosphate acetyltransferase;phosphotransacetylase, EC 2.3.1.8
   acetyl-CoA + phosphate <=> acetyl phosphate + coenzyme A  (system)
   Genes: pta

pyruvate fermentation to acetate IV
1. acetate kinase, EC 2.7.2.1
   acetate + ATP <=> acetyl phosphate + ADP  (system)
   Genes: NQ508_RS06545
2. phosphate acetyltransferase;phosphotransacetylase, EC 2.3.1.8
   acetyl-CoA + phosphate <=> acetyl phosphate + coenzyme A  (system)
   Genes: pta

superpathway of fermentation (Chlamydomonas reinhardtii)
1. acetate kinase, EC 2.7.2.1
   acetate + ATP <=> acetyl phosphate + ADP  (system)
   Genes: NQ508_RS06545
2. phosphate acetyltransferase;phosphotransacetylase, EC 2.3.1.8
   acetyl-CoA + phosphate <=> acetyl phosphate + coenzyme A  (system)
   Genes: pta

2-acetamido-4-amino-2,4,6-trideoxy-alpha-D-galactosyl-diphospho-ditrans,octacis-undecaprenol biosynthesis
1. UDP-N-acetylglucosamine 4,6-dehydratase (configuration-retaining);UDP-N-acetylglucosamine C-6 dehydratase, EC 4.2.1.135
   UDP-N-acetyl-alpha-D-glucosamine => UDP-2-acetamido-2,6-dideoxy-alpha-D-xylo-hex-4-ulose + H2O  (system)
   Genes: NQ508_RS13770
   Evidence: PMID 6286454, 16286454, 21506607

UDP-N,N'-diacetylbacillosamine biosynthesis
1. UDP-N-acetylglucosamine 4,6-dehydratase (configuration-retaining);UDP-N-acetylglucosamine C-6 dehydratase, EC 4.2.1.135
   UDP-N-acetyl-alpha-D-glucosamine => UDP-2-acetamido-2,6-dideoxy-alpha-D-xylo-hex-4-ulose + H2O  (system)
   Genes: NQ508_RS13770
   Evidence: PMID 6286454, 16286454, 21506607

UDP-N-acetyl-alpha-D-fucosamine biosynthesis
1. UDP-N-acetylglucosamine 4,6-dehydratase (configuration-retaining);UDP-N-acetylglucosamine C-6 dehydratase, EC 4.2.1.135
   UDP-N-acetyl-alpha-D-glucosamine => UDP-2-acetamido-2,6-dideoxy-alpha-D-xylo-hex-4-ulose + H2O  (system)
   Genes: NQ508_RS13770
   Evidence: PMID 6286454, 16286454, 21506607

UDP-N-acetyl-alpha-D-quinovosamine biosynthesis
1. UDP-N-acetylglucosamine 4,6-dehydratase (configuration-retaining);UDP-N-acetylglucosamine C-6 dehydratase, EC 4.2.1.135
   UDP-N-acetyl-alpha-D-glucosamine => UDP-2-acetamido-2,6-dideoxy-alpha-D-xylo-hex-4-ulose + H2O  (system)
   Genes: NQ508_RS13770
   Evidence: PMID 6286454, 16286454, 21506607

UDP-yelosamine biosynthesis
1. UDP-N-acetylglucosamine 4,6-dehydratase (configuration-retaining);UDP-N-acetylglucosamine C-6 dehydratase, EC 4.2.1.135
   UDP-N-acetyl-alpha-D-glucosamine => UDP-2-acetamido-2,6-dideoxy-alpha-D-xylo-hex-4-ulose + H2O  (system)
   Genes: NQ508_RS13770
   Evidence: PMID 6286454, 16286454, 21506607

palmitoleate biosynthesis I (from (5Z)-dodec-5-enoate)
1. 3-oxo-cis-Delta9-hexadecenoyl-[acp] reductase, EC 1.1.1.100
   3-oxo-cis-D9-hexadecenoyl-ACPs + NADPH + H+ => 3-hydroxy-cis-D9-hexaecenoyl-ACPs + NADP+  (system)
   Genes: ymfI or WP_130096247.1
2. 3-oxo-cis-Delta7-tetradecenoyl-[acp] reductase, EC 1.1.1.100
   3-oxo-cis-D7-tetradecenoyl-ACPs + NADPH + H+ => 3-hydroxy-cis-D7-tetraecenoyl-ACPs + NADP+  (system)
   Genes: ymfI or WP_130096247.1

2-oxoisovalerate decarboxylation to isobutanoyl-CoA
1. dihydrolipoamide dehydrogenase;dihydrolipoyl dehydrogenase;lipoamide acyltransferase N6-(dihydrolipoyl)lysine:NAD+ oxidoreductase, EC 1.8.1.4
   BCAA-dehydrogenase-DH-lipoyl + NAD+ <=> BCAA-dehydrogenase-lipoyl + NADH + H+  (system)
   Genes: lpdA
   Evidence: PMID 13767908, 13471525, 16746974, 10966480

fatty acid elongation -- saturated
1. NADPH-dependent beta-ketoacyl reductase;(3R)-3-hydroxyacyl-[acyl-carrier protein]:NADP+ oxidoreductase;3-oxoacyl-[ACP] reductase, EC 2.3.1.86, 2.3.1.85, 1.1.1.100
   3-Oxoacyl-[acyl-carrier protein] + NADPH + H+ => NADP+ + (R)-3-Hydroxyacyl-[acyl-carrier protein]  (system)
   Genes: ymfI or NQ508_RS13045 or WP_130096247.1
2. enoyl-[acyl-carrier-protein] reductase (NADH);2,3,4-saturated-fatty-acid-[acp] reductase;2,3,4-saturated fatty acyl-[acp]:NAD+ oxidoreductase, EC 1.3.1.9
   NADH + H+ + trans-2,3-Dehydroacyl-[acyl-carrier protein] => NAD+ + Saturated-Fatty-Acyl-ACPs  (system)
   Genes: fabK

D-serine metabolism
1. serine racemase, EC 5.1.1.18
   L-serine => D-serine  (system)
   Genes: alr

vancomycin resistance II
1. serine racemase, EC 5.1.1.18
   L-serine => D-serine  (system)
   Genes: alr

triclosan resistance
1. enoyl-[acyl-carrier-protein] reductase (NADH)
   NADH + H+ + trans-2,3-Dehydroacyl-[acyl-carrier protein] => NAD+ + Saturated-Fatty-Acyl-ACPs  (system)
   Genes: fabK

di-trans,poly-cis-undecaprenyl phosphate biosynthesis
1. di-trans,poly-cis-decaprenyl diphosphate:isopentenyl-diphosphate undecaprenylcistransferase, EC 2.5.1.31
   8 isopentenyl diphosphate + (2E,6E)-farnesyl diphosphate => 8 diphosphate + di-trans,octa-cis-undecaprenyl diphosphate  (system)
   Genes: NQ508_RS05735
2. undecaprenyl pyrophosphate phosphatase, EC 3.6.1.27
   di-trans,octa-cis-undecaprenyl diphosphate + H2O => di-trans,octa-cis-undecaprenyl phosphate + H+ + phosphate  (system)
   Genes: NQ508_RS02525

oleandomycin activation/inactivation
1. glucosyl-oleandomycin glucohydrolase
   glucosyl-oleandomycin + H2O => D-Glucose + oleandomycin  (system)
   Genes: NQ508_RS05395 or NQ508_RS10515
   Evidence: PMID 1530845
2. glucosyl-oleandomycin-exporting ATPase, EC 7.6.2.2
   ATP + H2O => ADP + H+ + phosphate  (system)
   Genes: abc-f or NQ508_RS09895 or NQ508_RS08525 or NQ508_RS09130

cis-vaccenate biosynthesis
1. 3-oxo-cis-vaccenoyl-[acp] reductase, EC 1.1.1.100
   3-oxo-cis-vaccenoyl-ACPs + NADPH + H+ => NADP+ + (R)-3-hydroxy-cis-vacc-11-enoyl-[acp]  (system)
   Genes: ymfI or WP_130096247.1

fatty acid biosynthesis initiation II
1. [acyl-carrier-protein] S-acetyltransferase;acetyl CoA:ACP transacylase;acetyl-CoA:ACP transacylase, EC 2.3.1.86, 2.3.1.85, 2.3.1.38
   acetyl-CoA + Acyl carrier protein <=> Acetyl-ACP + coenzyme A  (system)
   Genes: NQ508_RS11940

superpathway of fatty acid biosynthesis initiation (E. coli)
1. [acyl-carrier-protein] S-acetyltransferase;acetyl CoA:ACP transacylase;acetyl-CoA:ACP transacylase, EC 2.3.1.86, 2.3.1.85, 2.3.1.38
   acetyl-CoA + Acyl carrier protein <=> Acetyl-ACP + coenzyme A  (system)
   Genes: NQ508_RS11940

aminopropanol phosphate biosynthesis I
1. L-threonine-O-3-phosphate decarboxylase;threonine-phosphate decarboxylase, EC 4.1.1.81
   L-threonine 3-O-phosphate + H+ => CO2 + (R)-1-amino-2-propanol O-2-phosphate  (system)
   Genes: NQ508_RS06105 or NQ508_RS03970

4-aminobutanoate degradation V
1. 4-hydroxybutyrate dehydrogenase;succinate semialdehyde reductase, EC 1.1.1.61
   NADH + H+ + succinate semialdehyde => 4-hydroxybutanoate + NAD+  (system)
   Genes: NQ508_RS09810

succinate fermentation to butanoate
1. 4-hydroxybutyrate dehydrogenase;succinate semialdehyde reductase, EC 1.1.1.61
   NADH + H+ + succinate semialdehyde => 4-hydroxybutanoate + NAD+  (system)
   Genes: NQ508_RS09810

methanogenesis from trimethylamine
1. methylated MttC protein:CoM methyltransferase, EC 2.1.1.247
   coenzyme M + Methylated-MttC-Proteins => methyl-CoM + MttC-Proteins + H+  (system)
   Genes: NQ508_RS08805 or NQ508_RS08820

NADH repair
1. NADHX epimerase, EC 5.1.99.6
   (R)-NADHX => (S)-NADHX  (system)
   Genes: NQ508_RS06640
   Evidence: PMID 21994945

androstenedione degradation
1. 3-[(3aS,4S,7aS)-7a-methyl-1,5-dioxo-octahydro-1H-inden-4-yl]propanoyl:CoA ligase;acyl-CoA synthetase, EC 6.2.1.41
   ATP + coenzyme A + 3-[(3aS,4S,7aS)-7a-methyl-1,5-dioxo-octahydro-1H-inden-4-yl]propanoate => AMP + 3-[(3aS,4S,7aS)-7a-methyl-1,5-dioxo-octahydro-1H-inden-4-yl]propanoyl-CoA + diphosphate  (system)
   Genes: NQ508_RS05505

pyruvate decarboxylation to acetyl CoA
1. dihydrolipoamide dehydrogenase;lipoate acetyltransferase N6-(dihydrolipoyl)lysine:NAD+ oxidoreductase;dihydrolipoyl dehydrogenase, EC 1.8.1.4
   NAD+ + Pyruvate-dehydrogenase-dihydrolipoate => NADH + H+ + Pyruvate-dehydrogenase-lipoate  (system)
   Genes: lpdA
   Evidence: PMID 13767908, 13471525, 16746974, 10966480

stearate biosynthesis II (bacteria and plants)
1. (R)-3-hydroxystearoyl-[acyl-carrier-protein]:NADP+ oxidoreductase;(R)-3-hydroxystearoyl-[acp] reductase, EC 2.3.1.86, 1.1.1.100
   3-Oxostearoyl-[acp] + NADPH + H+ => NADP+ + O-(S-3R-hydroxyoctadecanoylpantetheine-4'-phosphoryl)-L-serine residue  (system)
   Genes: NQ508_RS13045

stearate biosynthesis III (fungi)
1. (R)-3-hydroxystearoyl-[acyl-carrier-protein]:NADP+ oxidoreductase;(R)-3-hydroxystearoyl-[acp] reductase, EC 2.3.1.86, 1.1.1.100
   3-Oxostearoyl-[acp] + NADPH + H+ => NADP+ + O-(S-3R-hydroxyoctadecanoylpantetheine-4'-phosphoryl)-L-serine residue  (system)
   Genes: NQ508_RS13045

L-aspartate biosynthesis
1. aspartate aminotransferase;aspartate transaminase, EC 2.6.1.1
   2-oxoglutarate + L-aspartate <=> L-glutamate + oxaloacetate  (system)
   Genes: NQ508_RS09240

L-aspartate degradation I
1. aspartate aminotransferase;aspartate transaminase, EC 2.6.1.1
   2-oxoglutarate + L-aspartate <=> L-glutamate + oxaloacetate  (system)
   Genes: NQ508_RS09240

L-aspartate degradation II
1. aspartate aminotransferase;aspartate transaminase, EC 2.6.1.1
   2-oxoglutarate + L-aspartate <=> L-glutamate + oxaloacetate  (system)
   Genes: NQ508_RS09240

L-glutamate degradation II
1. aspartate aminotransferase;aspartate transaminase, EC 2.6.1.1
   2-oxoglutarate + L-aspartate <=> L-glutamate + oxaloacetate  (system)
   Genes: NQ508_RS09240

candicidin biosynthesis
1. acetyl-CoA carboxyltransferase;acetyl-CoA carboxylase;acetyl-CoA carboxytransferase;acetyl/propionyl-coa carboxylase alpha chain;Biotin carboxylase;acetyl CoA carboxytransferase, EC 2.1.3.15
   acetyl-CoA + a [BCCP dimer]-N6-carboxybiotinyl-L-lysine => malonyl-CoA + a [BCCP dimer]-N6-biotinyl-L-lysine  (system)
   Genes: NQ508_RS11895

glyoxylate assimilation
1. acetyl-CoA carboxyltransferase;acetyl-CoA carboxylase;acetyl-CoA carboxytransferase;acetyl/propionyl-coa carboxylase alpha chain;Biotin carboxylase;acetyl CoA carboxytransferase, EC 2.1.3.15
   acetyl-CoA + a [BCCP dimer]-N6-carboxybiotinyl-L-lysine => malonyl-CoA + a [BCCP dimer]-N6-biotinyl-L-lysine  (system)
   Genes: NQ508_RS11895
2. biotin carboxylase;Biotin carboxylase, EC 6.3.4.14
   ATP + hydrogencarbonate + a [BCCP dimer]-N6-biotinyl-L-lysine => ADP + H+ + phosphate + a [BCCP dimer]-N6-carboxybiotinyl-L-lysine  (system)
   Genes: NQ508_RS11900

lipoate salvage I
1. lipoate adenylyl transferase;lipoate-ATP adenylate transferase;lipoate-protein ligase
   ATP + (R)-lipoate + H+ => (lipoyl)adenylate + diphosphate  (system)
   Genes: NQ508_RS08835
2. lipoate-protein ligase;lipoyl-adenylate-protein ligase;lipoyl-adenylate--protein ligase
   (lipoyl)adenylate + 3-methylcrotonoyl-CoA-carboxylase-lysine => AMP + Lipoyl-Protein-N6-lipoyllysine + 2 H+  (system)
   Genes: NQ508_RS08835

lipoate salvage II
1. lipoate adenylyl transferase;lipoate-ATP adenylate transferase;lipoate-protein ligase
   ATP + (R)-lipoate + H+ => (lipoyl)adenylate + diphosphate  (system)
   Genes: NQ508_RS08835

fatty acid biosynthesis (plant mitochondria)
1. malonyl CoA-acyl carrier protein transacylase;[acyl-carrier-protein] S-malonyltransferase;[acp] S-malonyltransferase;malonyl-CoA:ACP transacylase;[acyl-carrier protein] S-malonyltransferase;malonyl CoA-acyl carrier protein transacylase, mitochondrial;malonyl-CoA:[acyl-carrier protein] S-malonyltransferase, EC 2.3.1.86, 2.3.1.85, 2.3.1.39
   Acyl carrier protein + malonyl-CoA => coenzyme A + Malonyl-acyl-carrierprotein-  (system)
   Genes: fabD

mupirocin biosynthesis
1. malonyl CoA-acyl carrier protein transacylase;[acyl-carrier-protein] S-malonyltransferase;[acp] S-malonyltransferase;malonyl-CoA:ACP transacylase;[acyl-carrier protein] S-malonyltransferase;malonyl CoA-acyl carrier protein transacylase, mitochondrial;malonyl-CoA:[acyl-carrier protein] S-malonyltransferase, EC 2.3.1.86, 2.3.1.85, 2.3.1.39
   Acyl carrier protein + malonyl-CoA => coenzyme A + Malonyl-acyl-carrierprotein-  (system)
   Genes: fabD

octanoyl-[acyl-carrier protein] biosynthesis (mitochondria, yeast)
1. malonyl CoA-acyl carrier protein transacylase;[acyl-carrier-protein] S-malonyltransferase;[acp] S-malonyltransferase;malonyl-CoA:ACP transacylase;[acyl-carrier protein] S-malonyltransferase;malonyl CoA-acyl carrier protein transacylase, mitochondrial;malonyl-CoA:[acyl-carrier protein] S-malonyltransferase, EC 2.3.1.86, 2.3.1.85, 2.3.1.39
   Acyl carrier protein + malonyl-CoA => coenzyme A + Malonyl-acyl-carrierprotein-  (system)
   Genes: fabD
2. acetoacetyl-[acp] reductase;acetoacyl-[acp] reductase;acetoacetyl-[acyl-carrier-protein]:NADPH+ oxidoreductase;acetoacetyl-[acyl-carrier protein] reductase;3-oxoacyl-[acyl-carrier-protein] reductase, EC 2.3.1.86, 2.3.1.85, 1.1.1.100
   Acetoacetyl-ACP + NADPH + H+ => Beta-3-hydroxybutyryl-ACPs + NADP+  (system)
   Genes: ymfI or NQ508_RS13045 or WP_130096247.1

nitrogen fixation I (ferredoxin)
1. nitrogenase, EC 1.18.6.1
   16 ATP + N2 + 8 Reduced-ferredoxins + 16 H2O => 16 ADP + 2 ammonium + H2 + 8 Oxidized-ferredoxins + 6 H+ + 16 phosphate  (system)
   Genes: NQ508_RS02060

L-glutamate degradation VII (to butanoate)
1. pyruvate synthase;pyruvate:ferredoxin oxidoreductase;pyruvate ferredoxin oxidoreductase;pyruvate-ferredoxin oxidoreductase, EC 1.2.7.1
   coenzyme A + 2 Oxidized-ferredoxins + pyruvate <=> acetyl-CoA + CO2 + H+ + 2 Reduced-ferredoxins  (system)
   Genes: nifJ

isopropanol biosynthesis (engineered)
1. pyruvate synthase;pyruvate:ferredoxin oxidoreductase;pyruvate ferredoxin oxidoreductase;pyruvate-ferredoxin oxidoreductase, EC 1.2.7.1
   coenzyme A + 2 Oxidized-ferredoxins + pyruvate <=> acetyl-CoA + CO2 + H+ + 2 Reduced-ferredoxins  (system)
   Genes: nifJ

pyruvate fermentation to acetate I
1. pyruvate synthase;pyruvate:ferredoxin oxidoreductase;pyruvate ferredoxin oxidoreductase;pyruvate-ferredoxin oxidoreductase, EC 1.2.7.1
   coenzyme A + 2 Oxidized-ferredoxins + pyruvate <=> acetyl-CoA + CO2 + H+ + 2 Reduced-ferredoxins  (system)
   Genes: nifJ

pyruvate fermentation to acetate III
1. pyruvate synthase;pyruvate:ferredoxin oxidoreductase;pyruvate ferredoxin oxidoreductase;pyruvate-ferredoxin oxidoreductase, EC 1.2.7.1
   coenzyme A + 2 Oxidized-ferredoxins + pyruvate <=> acetyl-CoA + CO2 + H+ + 2 Reduced-ferredoxins  (system)
   Genes: nifJ

pyruvate fermentation to acetate VI
1. pyruvate synthase;pyruvate:ferredoxin oxidoreductase;pyruvate ferredoxin oxidoreductase;pyruvate-ferredoxin oxidoreductase, EC 1.2.7.1
   coenzyme A + 2 Oxidized-ferredoxins + pyruvate <=> acetyl-CoA + CO2 + H+ + 2 Reduced-ferredoxins  (system)
   Genes: nifJ

pyruvate fermentation to acetate VII
1. pyruvate synthase;pyruvate:ferredoxin oxidoreductase;pyruvate ferredoxin oxidoreductase;pyruvate-ferredoxin oxidoreductase, EC 1.2.7.1
   coenzyme A + 2 Oxidized-ferredoxins + pyruvate <=> acetyl-CoA + CO2 + H+ + 2 Reduced-ferredoxins  (system)
   Genes: nifJ

pyruvate fermentation to acetone
1. pyruvate synthase;pyruvate:ferredoxin oxidoreductase;pyruvate ferredoxin oxidoreductase;pyruvate-ferredoxin oxidoreductase, EC 1.2.7.1
   coenzyme A + 2 Oxidized-ferredoxins + pyruvate <=> acetyl-CoA + CO2 + H+ + 2 Reduced-ferredoxins  (system)
   Genes: nifJ

pyruvate fermentation to butanoate
1. pyruvate synthase;pyruvate:ferredoxin oxidoreductase;pyruvate ferredoxin oxidoreductase;pyruvate-ferredoxin oxidoreductase, EC 1.2.7.1
   coenzyme A + 2 Oxidized-ferredoxins + pyruvate <=> acetyl-CoA + CO2 + H+ + 2 Reduced-ferredoxins  (system)
   Genes: nifJ

pyruvate fermentation to ethanol III
1. pyruvate synthase;pyruvate:ferredoxin oxidoreductase;pyruvate ferredoxin oxidoreductase;pyruvate-ferredoxin oxidoreductase, EC 1.2.7.1
   coenzyme A + 2 Oxidized-ferredoxins + pyruvate <=> acetyl-CoA + CO2 + H+ + 2 Reduced-ferredoxins  (system)
   Genes: nifJ

reductive monocarboxylic acid cycle
1. pyruvate synthase;pyruvate:ferredoxin oxidoreductase;pyruvate ferredoxin oxidoreductase;pyruvate-ferredoxin oxidoreductase, EC 1.2.7.1
   coenzyme A + 2 Oxidized-ferredoxins + pyruvate <=> acetyl-CoA + CO2 + H+ + 2 Reduced-ferredoxins  (system)
   Genes: nifJ

glycine biosynthesis II
1. glycine decarboxylase;glycine dehydrogenase, EC 1.4.4.2
   glycine + PROTEIN-LIPOYLLYSINE + H+ <=> AMINOMETHYLDIHYDROLIPOYL-GCVH + CO2  (system)
   Genes: gcvPB or gcvPA

glycine cleavage
1. glycine decarboxylase;glycine dehydrogenase, EC 1.4.4.2
   glycine + PROTEIN-LIPOYLLYSINE + H+ <=> AMINOMETHYLDIHYDROLIPOYL-GCVH + CO2  (system)
   Genes: gcvPB or gcvPA
2. aminomethyltransferase, EC 2.1.2.10
   AMINOMETHYLDIHYDROLIPOYL-GCVH + H4PteGlun <=> ammonium + DIHYDROLIPOYL-GCVH + (-)CH2H4folate  (system)
   Genes: gcvT

methanogenesis from dimethylamine
1. methylated MtbC protein:CoM methyltransferase, EC 2.1.1.247
   coenzyme M + Methylated-MtbC-Proteins => methyl-CoM + MtbC-Proteins + H+  (system)
   Genes: NQ508_RS08805 or NQ508_RS08820

8-amino-7-oxononanoate biosynthesis I
1. 3-oxo-glutaryl-[acp] methyl ester reductase, EC 1.1.1.100
   3-Ketoglutaryl-ACP-methyl-ester + NADPH + H+ => 3-Hydroxyglutaryl-ACP-methyl-ester + NADP+  (system)
   Genes: ymfI or WP_130096247.1
2. 3-oxo-pimeloyl-[acp] methyl ester reductase, EC 1.1.1.100
   3-Ketopimeloyl-ACP-methyl-esters + NADPH + H+ => 3-hydroxypimeloyl-ACP-methyl-esters + NADP+  (system)
   Genes: ymfI or WP_130096247.1

lipoate biosynthesis and incorporation II
1. lipoate-protein ligase;octanoate-non-lipoylated apo domain ligase, EC 6.3.1.20
   ATP + octanoate + 3-methylcrotonoyl-CoA-carboxylase-lysine => AMP + Octanoylated-domains + diphosphate + H+  (system)
   Genes: NQ508_RS08835

methanofuran biosynthesis
1. 2-furaldehyde phosphate aminotransferase, EC 2.6.1.108
   (5-formylfuran-3-yl)methyl phosphate + L-alanine => [5-(aminomethyl)furan-3-yl]methyl phosphate + pyruvate  (system)
   Genes: NQ508_RS12960

thioredoxin pathway
1. thioredoxin reductase, EC 1.8.1.9
   NADPH + Ox-Thioredoxin + H+ => NADP+ + Red-Thioredoxin  (system)
   Genes: trxB or trxB

factor 430 biosynthesis
1. Ni-sirohydrochlorin a,c-diamide synthase, EC 6.3.5.12
   2 ATP + Ni-sirohydrochlorin + 2 L-glutamine + 2 H2O => 2 ADP + Ni-sirohydrochlorin a,c-diamide + 2 L-glutamate + 2 H+ + 2 phosphate  (system)
   Genes: NQ508_RS03930

gallate biosynthesis
1. 3-dehydroquinate dehydratase, EC 4.2.1.10
   3-dehydroquinate <=> 3-dehydroshikimate + H2O  (system)
   Genes: aroD

quinate degradation I
1. 3-dehydroquinate dehydratase, EC 4.2.1.10
   3-dehydroquinate <=> 3-dehydroshikimate + H2O  (system)
   Genes: aroD

quinate degradation II
1. 3-dehydroquinate dehydratase, EC 4.2.1.10
   3-dehydroquinate <=> 3-dehydroshikimate + H2O  (system)
   Genes: aroD

biotin biosynthesis from 8-amino-7-oxononanoate I
1. biotin synthase, EC 2.8.1.6
   dethiobiotin + 2 Reduced-2Fe-2S-Ferredoxins + 2 S-Adenosyl-L-methionine + S-sulfanyl-[sulfur acceptor] => biotin + 2 5'-deoxyadenosine + 2 L-methionine + 2 Oxidized-2Fe-2S-Ferredoxins + Unsulfurated-Sulfur-Acceptors  (system)
   Genes: bioB

biotin biosynthesis from 8-amino-7-oxononanoate II
1. biotin synthase, EC 2.8.1.6
   dethiobiotin + 2 Reduced-2Fe-2S-Ferredoxins + 2 S-Adenosyl-L-methionine + S-sulfanyl-[sulfur acceptor] => biotin + 2 5'-deoxyadenosine + 2 L-methionine + 2 Oxidized-2Fe-2S-Ferredoxins + Unsulfurated-Sulfur-Acceptors  (system)
   Genes: bioB

L-selenocysteine biosynthesis II (archaea and eukaryotes)
1. selenide, water dikinase;selenophosphate synthetase, EC 2.7.9.3
   ATP + selenide + H2O => AMP + phosphate + selenophosphate  (system)
   Genes: WP_130096896.1
2. seryl-tRNAsec synthetase;L-serine:tRNASec ligase (AMP-forming), EC 6.1.1.11
   ATP + L-serine + ALA-tRNAs => AMP + L-seryl-SEC-tRNAs + diphosphate  (system)
   Genes: serS

2-oxoglutarate decarboxylation to succinyl-CoA
1. dihydrolipoamide dehydrogenase;dihydrolipoate dehydrogenase;dihydrolipoyltranssuccinylase N6-(dihydrolipoyl)lysine:NAD+ oxidoreductase;dihydrolipoyl dehydrogenase, EC 1.8.1.4
   NAD+ + Oxo-glutarate-dehydrogenase-DH-lipoyl <=> NADH + Oxo-glutarate-dehydrogenase-lipoyl + H+  (system)
   Genes: lpdA
   Evidence: PMID 13767908, 13471525, 16746974, 10966480

poly(3-O-beta-D-glucopyranosyl-N-acetylgalactosamine 1-phosphate) wall teichoic acid biosynthesis
1. glycerol-3-phosphate cytidylyltransferase, EC 2.7.7.39
   CTP + sn-glycerol 3-phosphate + H+ => CDP-glycerol + diphosphate  (system)
   Genes: NQ508_RS04700
2. polyisoprenyl-minor teichoic acid--peptidoglycan teichoic acid transferase
   ditrans,octacis-undecaprenyldiphospho-[(N-acetyl-beta-D-glucosaminyl)-(1,4)-]-N-acetyl-alpha-D-muramoyl-L-alanyl-gamma-D-glutamyl-meso-2,6-diaminopimeloyl-D-alanyl-D-alanine + (Glc-GalNAc-P)n-Gro-P-ManNAc-GlcNAc-PP-undecaprenol + H2O => di-trans,octa-cis-undecaprenyl phosphate + Minor-Teichoic-Bacillus-peptidoglycan + 2 H+ + di-trans,octa-cis-undecaprenyl diphosphate  (system)
   Genes: NQ508_RS13595

poly(ribitol phosphate) wall teichoic acid biosynthesis I (B. subtilis)
1. glycerol-3-phosphate cytidylyltransferase, EC 2.7.7.39
   CTP + sn-glycerol 3-phosphate + H+ => CDP-glycerol + diphosphate  (system)
   Genes: NQ508_RS04700
2. teichoic acid transporter
   ATP + H2O => ADP + H+ + phosphate  (system)
   Genes: NQ508_RS04735

poly(ribitol phosphate) wall teichoic acid biosynthesis II (S. aureus)
1. glycerol-3-phosphate cytidylyltransferase, EC 2.7.7.39
   CTP + sn-glycerol 3-phosphate + H+ => CDP-glycerol + diphosphate  (system)
   Genes: NQ508_RS04700
2. polyisoprenyl-teichoic acid--peptidoglycan teichoic acid transferase
   ditrans,octacis-undecaprenyldiphospho-N-acetyl-(N-acetylglucosaminyl)muramoyl-L-alanyl-gamma-D-isoglutaminyl-L-lysyl-(glycyl)5-D-alanyl-D-alanine + 4-O-[4-O-(D-alanyl)-2-O-(N-acetyl-glucosaminyl)-ribityl phosphate]n-(ribityl)-[di-(2R)-glycerophospho]-N-acetyl-beta-D-mannosaminyl-(1->4)-N-acetyl-alpha-D-glucosaminyl-diphospho-ditrans,octacis-undecaprenol + H2O => di-trans,octa-cis-undecaprenyl phosphate + 2 H+ + Rbo-P-Teichoic-aureus-peptidoglycan + di-trans,octa-cis-undecaprenyl diphosphate  (system)
   Genes: NQ508_RS04825

acetan biosynthesis
1. alpha-D-glucosyl-(1,2)-beta-D-glucoronate-(1,2)-alpha-D-mannosyl-(1,3)-beta-D-glucosyl-(1,4)-alpha-D-glucosyl-diphosphoundecaprenol beta-D-1,6 glucosyl transferase
   UDP-alpha-D-glucose + alpha-D-glucosyl-(1,2)-beta-D-glucuronate-(1,2)-alpha-D-mannosyl-(1,3)-beta-D-glucosyl-(1,4)-alpha-D-glucosyl-diphosphoundecaprenol => beta-D-glucosyl-(1,6)-alpha-D-glucosyl-(1,2)-beta-D-glucuronate-(1,2)-alpha-D-mannosyl-(1,3)-beta-D-glucosyl-(1,4)-alpha-D-glucosyl-diphosphoundecaprenol + H+ + UDP  (system)
   Genes: NQ508_RS08200
   Evidence: PMID 12150936
2. undecaprenyl-phosphate glucose phosphotransferase, EC 2.7.8.31
   UDP-alpha-D-glucose + di-trans,octa-cis-undecaprenyl phosphate => alpha-D-glucopyranosyl-diphosphoundecaprenol + UMP  (system)
   Genes: NQ508_RS04810

xanthan biosynthesis
1. undecaprenyl-phosphate glucose phosphotransferase, EC 2.7.8.31
   UDP-alpha-D-glucose + di-trans,octa-cis-undecaprenyl phosphate => alpha-D-glucopyranosyl-diphosphoundecaprenol + UMP  (system)
   Genes: NQ508_RS04810

juvenile hormone III biosynthesis I
1. farnesyl diphosphate phosphohydrolase;farnesyl diphosphate phosphatase, EC 3.6.1.68
   (2E,6E)-farnesyl diphosphate + H2O => (2E,6E)-farnesyl phosphate + H+ + phosphate  (system)
   Genes: NQ508_RS02525
   Evidence: PMID 19168029

L-phenylalanine degradation III
1. 2-phenylethanol:NAD+ oxidoreductase;2-phenylethanol oxidoreductase;2-phenylethanol dehydrogenase;phenylacetaldehyde reductase, EC 1.1.1.1
   2-phenylethanol + NAD+ <=> NADH + phenylacetaldehyde + H+  (system)
   Genes: NQ508_RS02135
   Evidence: PMID 12499363

phenylethanol biosynthesis
1. 2-phenylethanol:NAD+ oxidoreductase;2-phenylethanol oxidoreductase;2-phenylethanol dehydrogenase;phenylacetaldehyde reductase, EC 1.1.1.1
   2-phenylethanol + NAD+ <=> NADH + phenylacetaldehyde + H+  (system)
   Genes: NQ508_RS02135
   Evidence: PMID 12499363

L-isoleucine degradation II
1. 2-methylbutanol:NAD+ oxidoreductase;2-methylbutanol dehydrogenase, EC 1.1.1.1
   2-methylbutanal + NADH + H+ => 2-methylbutanol + NAD+  (system)
   Genes: NQ508_RS02135

3-methylbutanol biosynthesis (engineered)
1. 3-methylbutanol dehydrogenase;3-methlbutanol dehydrogenase;3-methylbutanol:NAD+ oxidoreductase;3-methylbutanal dehydrogenase, EC 1.1.1.1
   3-methylbutanol + NAD+ <=> 3-methylbutanal + NADH + H+  (system)
   Genes: NQ508_RS02135
   Evidence: PMID 9341119

L-leucine degradation III
1. 3-methylbutanol dehydrogenase;3-methlbutanol dehydrogenase;3-methylbutanol:NAD+ oxidoreductase;3-methylbutanal dehydrogenase, EC 1.1.1.1
   3-methylbutanol + NAD+ <=> 3-methylbutanal + NADH + H+  (system)
   Genes: NQ508_RS02135
   Evidence: PMID 9341119

4-coumarate degradation (anaerobic)
1. 4-hydroxybenzoyl-CoA reductase, EC 1.3.7.9
   4-hydroxybenzoyl-CoA + 2 H+ + Reduced-2-4Fe-4S-Ferredoxins => benzoyl-CoA + Oxidized-2-4Fe-4S-Ferredoxins + H2O  (system)
   Genes: NQ508_RS05710

4-ethylphenol degradation (anaerobic)
1. 4-hydroxybenzoyl-CoA reductase, EC 1.3.7.9
   4-hydroxybenzoyl-CoA + 2 H+ + Reduced-2-4Fe-4S-Ferredoxins => benzoyl-CoA + Oxidized-2-4Fe-4S-Ferredoxins + H2O  (system)
   Genes: NQ508_RS05710

phenol degradation II (anaerobic)
1. 4-hydroxybenzoyl-CoA reductase, EC 1.3.7.9
   4-hydroxybenzoyl-CoA + 2 H+ + Reduced-2-4Fe-4S-Ferredoxins => benzoyl-CoA + Oxidized-2-4Fe-4S-Ferredoxins + H2O  (system)
   Genes: NQ508_RS05710

L-valine degradation II
1. isobutanol:NAD+ oxidoreductase;isobutanol dehydrogenase, EC 1.1.1.1
   isobutanol + NAD+ <=> isobutanal + NADH + H+  (system)
   Genes: NQ508_RS02135

citrate lyase activation
1. apo-citrate lyase phosphoribosyl-dephospho-CoA transferase, EC 2.7.7.61
   2'-(5''-triphospho-alpha-D-ribosyl)-3'-dephospho-CoA + APO-CITRATE-LYASE => HOLO-CITRATE-LYASE + diphosphate + H+  (system)
   Genes: WP_006428111.1
2. [citrate [pro-3S]-lyase] ligase, EC 6.2.1.22
   acetate + ATP + HOLO-CITRATE-LYASE => AMP + CITRATE-LYASE + diphosphate  (system)
   Genes: citC

cytidine-5'-diphosphate-glycerol biosynthesis
1. glycerol-2-phosphotransferase
   ATP + glycerol => ADP + glycerol 2-phosphate + H+  (system)
   Genes: NQ508_RS13305
   Evidence: PMID 20729354

arsenate detoxification I (glutaredoxin)
1. purine ribonucleoside:arsenate alpha-D-ribosyltransferase, EC 2.4.2.1
   arsenate + Purine-Ribonucleosides => Purine-Bases + ribose-1-arsenate  (system)
   Genes: NQ508_RS10675

tetrapyrrole biosynthesis I (from glutamate)
1. glutamatemdashtRNA ligase;glutamyl-tRNAGlu synthetase, EC 6.1.1.17
   ATP + L-glutamate + GLT-tRNAs => AMP + Charged-GLT-tRNAs + diphosphate  (system)
   Genes: gltX

glutathione-mediated detoxification II
1. cysteine conjugate beta-lyase;L-cysteine-S-conjugate thiol-lyase (deaminating pyruvate-forming);cysteine-S-conjugate beta-lyase;cystein-S-conjugate beta-lyase, EC 4.4.1.13
   S-Substituted-L-Cysteines + H2O => ammonium + pyruvate + Thiols  (system)
   Genes: NQ508_RS01855 or NQ508_RS11155 or NQ508_RS02765 or NQ508_RS10290

L-asparagine biosynthesis III (tRNA-dependent)
1. aspartyl-tRNAAsn synthetase, EC 6.1.1.23
   ASN-tRNAs + ATP + L-aspartate => AMP + L-aspartyl-tRNAAsn + diphosphate  (system)
   Genes: aspS

gamma-glutamyl cycle
1. cysteinylglycine dipeptidase;Cys-Gly metallodipeptidase, EC 3.4.13.18
   L-cysteinylglycine + H2O => L-cysteine + glycine  (system)
   Genes: NQ508_RS07455 or NQ508_RS05435

glutathione degradation (DUG pathway - yeast)
1. cysteinylglycine dipeptidase;Cys-Gly metallodipeptidase, EC 3.4.13.18
   L-cysteinylglycine + H2O => L-cysteine + glycine  (system)
   Genes: NQ508_RS07455 or NQ508_RS05435

glutaminyl-tRNAgln biosynthesis via transamidation
1. glutamyl-tRNAGln synthetase, EC 6.1.1.24
   ATP + GLN-tRNAs + L-glutamate => AMP + L-glutamyl-tRNAGln + diphosphate  (system)
   Genes: gltX
2. aspartyl-tRNAAsn amidotransferase;glutamyl-tRNA(Gln) amidotransferase;glutamyl-tRNAGln amidotransferase, EC 6.3.5.7
   ATP + L-glutamine + L-glutamyl-tRNAGln + H2O => ADP + Charged-GLN-tRNAs + L-glutamate + H+ + phosphate  (system)
   Genes: gatB or gatA

adenosylcobinamide-GDP biosynthesis from cobyrinate a,c-diamide
1. adenosyl-cobyrate synthase;adenosyl-cobyric acid synthase, EC 6.3.5.10
   4 ATP + adenosyl-cob(III)yrinate a,c-diamide + 4 L-glutamine + 4 H2O => 4 ADP + adenosylcobyrate + 4 L-glutamate + 4 H+ + 4 phosphate  (system)
   Genes: NQ508_RS03975
2. adenosylcobinamide-phosphate synthase, EC 6.3.1.10
   ATP + adenosylcobyrate + (R)-1-amino-2-propanol O-2-phosphate => adenosyl-cobinamide phosphate + ADP + H+ + phosphate  (system)
   Genes: WP_044919396.1

adenosylcobinamideGDP salvage from cobinamide II
1. adenosylcobinamide-phosphate synthase, EC 6.3.1.10
   ATP + adenosylcobyrate + (R)-1-amino-2-propanol O-2-phosphate => adenosyl-cobinamide phosphate + ADP + H+ + phosphate  (system)
   Genes: WP_044919396.1

superpathway of adenosylcobalamin salvage from cobinamide II
1. adenosylcobinamide-phosphate synthase, EC 6.3.1.10
   ATP + adenosylcobyrate + (R)-1-amino-2-propanol O-2-phosphate => adenosyl-cobinamide phosphate + ADP + H+ + phosphate  (system)
   Genes: WP_044919396.1

L-lysine biosynthesis V
1. [LysW]-L-L-2-aminoadipate 6-kinase;[LysW]-L-2aminoadipate 6-kinase;[LysW]-L-2-aminoadipate 6-kinase
   ATP + C-terminal-L-glutamyl-gamma-L-alpha-aminoadipate(3-) => ADP + C-terminal-L-glutamyl-gamma-L-alpha-aminoadipate 6-phosphate(4-)  (system)
   Genes: argB
2. [LysW]-L-2-aminoadipate 6-phosphate reductase
   C-terminal-L-glutamyl-gamma-L-alpha-aminoadipate 6-phosphate(4-) + NADPH + H+ => C-terminal-L-glutamyl-gamma-L-alpha-aminoadipate semialdehyde(2-) + NADP+ + phosphate  (system)
   Genes: argC

methanogenesis from methylamine
1. methylated MtmC protein:CoM methyltransferase, EC 2.1.1.247
   coenzyme M + Methylated-MtmC-Proteins => methyl-CoM + MtmC-Proteins + H+  (system)
   Genes: NQ508_RS08805 or NQ508_RS08820

cis-zeatin biosynthesis
1. tRNA dimethylallyltransferase, EC 2.5.1.75
   dimethylallyl diphosphate + 16S -rRNA adenine => 2-methylthio-N-dimethylallyladenosine37 in tRNA + diphosphate  (system)
   Genes: miaA

queuosine biosynthesis
1. epoxyqueuosine reductase, EC 1.17.99.6
   A(H2) + a tRNA epoxyqueuosine => an oxidized electron carrier + H2O + a queuosine34 in tRNA  (system)
   Genes: NQ508_RS08335
2. tRNA-guanine transglycosylase, EC 2.4.2.29
   preQ1 + 16S rRNA guanine => guanine + a 7-aminomethyl-7-deazaguanine at position 34 of a tRNA containing GUN anticodon  (system)
   Genes: tgt

cyclopropane fatty acid (CFA) biosynthesis
1. cyclopropane fatty acyl phospholipid synthase;cyclopropane-fatty-acyl-phospholipid synthase, EC 2.1.1.79
   Phospholipid-Olefinic-Fatty-Acids + S-Adenosyl-L-methionine => S-adenosyl-L-homocysteine + H+ + Phospholipid-Cyclopropane-Fatty-Acids  (system)
   Genes: NQ508_RS02865

L-valine degradation I
1. 3-methyl-2-oxobutanoate dehydrogenase;2-oxoisovalerate dehydrogenase, EC 1.2.1.25
   3-methyl-2-oxobutanoate + coenzyme A + NAD+ => CO2 + isobutanoyl-CoA + NADH  (system)
   Genes: lpdA

L-glutamine biosynthesis III
1. isocitrate dehydrogenase;NADP-dependent isocitrate dehydrogenase;NADP+-dependent isocitrate dehydrogenase, EC 1.1.1.42
   NADP+ + D-threo-isocitrate <=> 2-oxoglutarate + CO2 + NADPH  (system)
   Genes: NQ508_RS06625

NAD/NADP-NADH/NADPH cytosolic interconversion (yeast)
1. isocitrate dehydrogenase;NADP-dependent isocitrate dehydrogenase;NADP+-dependent isocitrate dehydrogenase, EC 1.1.1.42
   NADP+ + D-threo-isocitrate <=> 2-oxoglutarate + CO2 + NADPH  (system)
   Genes: NQ508_RS06625
2. NAD kinase;NAD(+) kinase, EC 2.7.1.23
   ATP + NAD+ => ADP + NADP+ + H+  (system)
   Genes: NQ508_RS07565

L-homomethionine biosynthesis
1. 2-oxo-5-methylthiopentanoate aminotransferase
   5-(methylsulfanyl)-2-oxopentanoate + Amino-Acids-20 <=> 2-Oxo-carboxylates + L-homomethionine  (system)
   Genes: NQ508_RS05275